One subsystem of AGORA2 Salmonella enterica subsp enterica serovar Hartford str 06 0676, a genome-scale metabolic model of Salmonella enterica subsp enterica serovar Hartford str 06 0676, version 2.01: 19 reactions and 30 genes.

1. L-aspartate oxidase, EC 1.4.3.16
   L-aspartate + Water + O2 → Hydrogen peroxide + Ammonium + Oxaloacetate  (cytosol)
   Genes: B387_RS0120705 or WP_000989162.1

2. L-aspartate oxidase, EC 1.4.3.16
   L-aspartate + Fumarate → proton + Iminoaspartate + Succinate  (cytosol)

3. quinolinate synthase, EC 4.1.99.-
   Dihydroxyacetone phosphate + Iminoaspartate → 2 Water + hydrogenphosphate + quinolinate(2-)  (cytosol)
   Genes: 1212557.4.4424.peg

4. Nicotinate-Nucleotide Diphosphorylase (Carboxylating), EC 2.4.2.19
   2 proton + 5-Phospho-alpha-D-ribose 1-diphosphate + quinolinate(2-) → Carbon dioxide + Nicotinate D-ribonucleotide + Diphosphate  (cytosol)
   Genes: 1212557.4.2621.peg

5. Nicotinate-Nucleotide Adenylyltransferase, EC 2.7.7.1, 2.7.7.18
   ATP + proton + Nicotinate D-ribonucleotide → Deamino-NAD+ + Diphosphate  (cytosol)
   Genes: 1212557.4.4149.peg

6. NAD synthase (nh3), EC 6.3.1.5, 6.3.5.1
   ATP + Deamino-NAD+ + Ammonium → AMP + proton + Nicotinamide adenine dinucleotide + Diphosphate  (cytosol)
   Genes: 1212557.4.254.peg

7. NAD Synthase (Glutamine-Hydrolysing), EC 6.3.5.1
   ATP + Deamino-NAD+ + L-glutamine + Water → AMP + L-glutamate + proton + Nicotinamide adenine dinucleotide + Diphosphate  (cytosol)
   Genes: WP_000970043.1

8. Nicotinate-nucleotide dimethylbenzimidazole phosphoribosyltransferase, EC 2.4.2.21
   5,6-Dimethylbenzimidazole + Nicotinate D-ribonucleotide → N1-(5-Phospho-alpha-D-ribosyl)-5,6-dimethylbenzimidazole + proton + Nicotinate  (cytosol)
   Genes: B387_RS0111345 or WP_001193983.1

9. NAPRTase, EC 2.4.2.11
   proton + Nicotinate + 5-Phospho-alpha-D-ribose 1-diphosphate → Nicotinate D-ribonucleotide + Diphosphate  (cytosol)
   Genes: B387_RS0108900 or WP_000191406.1

10. Nicotinate D-Ribonucleotide Phosphohydrolase, EC 3.1.3.-, 3.1.3.5
   Water + Nicotinate D-ribonucleotide → Nicotinate D-ribonucleoside + hydrogenphosphate  (cytosol)
   Genes: B387_RS0115885 or B387_RS0105595 or B387_RS0117585 or B387_RS0104230 or WP_001536490.1

11. nucleotide phosphatase, EC 2.4.2.1
   proton + Nicotinate + alpha-D-Ribose 1-phosphate ⇌ Nicotinate D-ribonucleoside + hydrogenphosphate  (cytosol)
   Genes: B387_RS0115565 or (WP_001119748.1 or WP_000224864.1)

12. L-aspartate oxidase, EC 1.4.3.16
   L-aspartate + O2 → Hydrogen peroxide + proton + Iminoaspartate  (cytosol)
   Genes: 1212557.4.4204.peg

13. NAD Kinase, EC 2.7.1.23
   ATP + Nicotinamide adenine dinucleotide → ADP + proton + Nicotinamide adenine dinucleotide phosphate  (cytosol)
   Genes: B387_RS0114180

14. NAD kinase (dTTP), EC 2.7.1.23
   dTTP + Nicotinamide adenine dinucleotide → dTDP + proton + Nicotinamide adenine dinucleotide phosphate  (cytosol)
   Genes: B387_RS0114180

15. nicotinamide-nucleotide adenylyltransferase, EC 2.7.7.1, 2.7.7.18
   ATP + proton + NMN → Nicotinamide adenine dinucleotide + Diphosphate  (cytosol)
   Genes: B387_RS0115615 or B387_RS0120445

16. NMN phosphatase, EC 3.1.3.2
   ADP + proton + NMN → ATP + N-Ribosylnicotinamide  (cytosol)
   Genes: B387_RS0115615 or B387_RS0115945

17. Purine-Nucleoside Phosphorylase, EC 2.4.2.-, 2.4.2.1
   hydrogenphosphate + N-Ribosylnicotinamide ⇌ proton + Nicotinamide + alpha-D-Ribose 1-phosphate  (cytosol)
   Genes: B387_RS0115565 or (WP_000224864.1 or WP_001119748.1)

18. nicotinamidase, EC 3.5.1.19
   Water + Nicotinamide → Nicotinate + Ammonium  (cytosol)
   Genes: B387_RS0101370 or WP_000106467.1

19. NAD(P) transhydrogenase (B-specific), EC 1.6.1.1
   Nicotinamide adenine dinucleotide + Nicotinamide adenine dinucleotide phosphate - reduced ⇌ Nicotinamide adenine dinucleotide - reduced + Nicotinamide adenine dinucleotide phosphate  (cytosol)
   Genes: B387_RS0123465 or B387_RS0100435 or (WP_000014056.1 or B387_RS0100430)

Subsystem: NAD metabolism